Purine catabolism in Bacteroides nov ERR1022359
Subsystem of AGORA2 Bacteroides nov ERR1022359, a genome-scale metabolic model of Bacteroides nov ERR1022359, version 2.01. It holds 8 reactions and 7 genes.

1. 5aizc decarboxylase, EC 4.1.1.21
   5-amino-1-(5-phospho-D-ribosyl)imidazole-4-carboxylate + proton -> 5-amino-1-(5-phospho-D-ribosyl)imidazole + Carbon dioxide  (cytosol)
   Genes: (unknown gene and ERR1022359.contigs.RAST.CDS.2428) or ERR1022359.contigs.RAST.CDS.2428

2. adenosine hydrolase, EC 3.2.2.8
   Adenosine + Water -> Adenine + D-ribose  (cytosol)
   Genes: ERR1022359.contigs.RAST.CDS.3 or ERR1022359.contigs.RAST.CDS.2

3. Purine-Nucleoside Phosphorylase (Deoxyadenosine), EC 2.4.2.1
   2-deoxyadenosine + hydrogenphosphate <-> 2-Deoxy-D-ribose 1-phosphate + Adenine  (cytosol)
   Genes: ERR1022359.contigs.RAST.CDS.2857 or ERR1022359.contigs.RAST.CDS.1039

4. Purine-Nucleoside Phosphorylase (Deoxyguanosine), EC 2.4.2.1, 2.4.2.4
   Deoxyguanosine + hydrogenphosphate <-> 2-Deoxy-D-ribose 1-phosphate + Guanine  (cytosol)
   Genes: ERR1022359.contigs.RAST.CDS.2857 or ERR1022359.contigs.RAST.CDS.1039

5. Purine-Nucleoside Phosphorylase (Deoxyinosine), EC 2.4.2.1, 2.4.2.4
   Deoxyinosine + hydrogenphosphate <-> 2-Deoxy-D-ribose 1-phosphate + Hypoxanthine  (cytosol)
   Genes: ERR1022359.contigs.RAST.CDS.2857 or ERR1022359.contigs.RAST.CDS.1039

6. Purine-Nucleoside Phosphorylase (Inosine), EC 2.4.2.1, 2.4.2.15
   Inosine + hydrogenphosphate <-> Hypoxanthine + alpha-D-Ribose 1-phosphate  (cytosol)
   Genes: ERR1022359.contigs.RAST.CDS.2857 or ERR1022359.contigs.RAST.CDS.1039

7. Purine-Nucleoside Phosphorylase (Guanosine), EC 2.4.2.1, 2.4.2.15
   Guanosine + hydrogenphosphate <-> Guanine + alpha-D-Ribose 1-phosphate  (cytosol)
   Genes: ERR1022359.contigs.RAST.CDS.2857 or ERR1022359.contigs.RAST.CDS.1039

8. xanthine phosphoribosyltransferase, EC 2.4.2.22, 2.4.2.8
   5-Phospho-alpha-D-ribose 1-diphosphate + Xanthine -> Diphosphate + Xanthosine 5-phosphate  (cytosol)
   Genes: ERR1022359.contigs.RAST.CDS.2213 or ERR1022359.contigs.RAST.CDS.487

Genes: ERR1022359.contigs.RAST.CDS.2428, ERR1022359.contigs.RAST.CDS.3, ERR1022359.contigs.RAST.CDS.2, ERR1022359.contigs.RAST.CDS.2857, ERR1022359.contigs.RAST.CDS.1039, ERR1022359.contigs.RAST.CDS.2213, ERR1022359.contigs.RAST.CDS.487